A KEGG organism pathway
Organism: Chryseobacterium lactis (Prokaryotes > Bacteria > Bacteroidota > Chryseobacterium)
The steps and any description are KEGG's general ones. This genome's genes are matched to them by orthology.

## Reactions
- Nitric oxide => Nitrous oxide. 2 Nitric oxide + 2 Ferrocytochrome c + 2 H+ <=> Nitrous oxide + 2 Ferricytochrome c + H2O (R00294, EC 1.7.2.5). Catalysed by nitric oxide reductase subunit B: EG342_15415.

The pathway described above: Nitrogen cycle - Chryseobacterium lactis
KEGG pathway clac01310
Class: Pathway map

This map is essentially the same as map00910 Nitrogen metabolism, but an emphasis here is how chemical compounds are transformed as a biogeochemical cycle and how different microorganisms are involved in specific transformation processes represented by KEGG module M numbers. They include: nitrogen fixation of converting atmospheric nitrogen to ammonia by diazotrophs, such as Rhizobium and Klebsiella, nitrification or oxidation of ammonia to nitrite and nitrate by denitrifying bacteria, such as Nitrosospira, denitrification or reduction of nitrate ultimately to molecular nitrogen by denitrifying bacteria, such as Pseudomonas, dissimilatory nitrate reduction from nitrate to ammonia by many bacteria including Enterobacteria, and annamox or anaerobic ammonium oxidation for conversion of nitrite and ammonium ion directly to molecular nitrogen by certain Planctomycetota. In the nitrogen cycle, eukaryotes are involved only in the energy-consuming assimilatory nitrate reduction. More details of organism groups responsible for each transformation step can be viewed from Taxonomy mapping.
